AGORA2 Bacteroides xylanisolvens CL03T12C04: Butanoate metabolism
Organism: Bacteroides xylanisolvens CL03T12C04
3 reactions and 6 genes.

1. acetoin dehydrogenase complex (ACTNDH), EC 2.3.1.190
   (R)-Acetoin + CoA + NAD+ ⇌ Acetaldehyde + Acetyl-CoA + H+ + NADH  (cytosol)
   Genes: HMPREF1074_RS17490 and HMPREF1074_RS17475 and HMPREF1074_RS17475 and HMPREF1074_RS17480
   MetaNetX MNXR9077

2. Butyrate kinase, reversible (BUTKr), EC 2.7.2.7
   ATP + Butyrate ⇌ ADP + Butanoyl phosphate  (cytosol)
   Genes: WP_008026158.1 or HMPREF1074_RS01780
   MetaNetX MNXR6040

3. Phosphate butyryltransferase (EC 2.3.1.19) (PBUTT)
   Butanoyl-CoA + phosphate ⇌ Butanoyl phosphate + CoA  (cytosol)
   Genes: HMPREF1074_RS01775
   MetaNetX MNXR5821

Genes: HMPREF1074_RS17490, HMPREF1074_RS17475, HMPREF1074_RS17480, WP_008026158.1, HMPREF1074_RS01780, HMPREF1074_RS01775